# Naphthalene degradation - Listeria monocytogenes serotype 7 SLCC2482
KEGG pathway lmz00626
Organism: Listeria monocytogenes serotype 7 SLCC2482 (Prokaryotes > Bacteria > Bacilli > Listeria)
Genes are placed on KEGG's reference pathway by orthology. The organism may not use every step.
Class: Metabolism > Xenobiotics biodegradation and metabolism

Reactions:
  1-Hydroxymethylnaphthalene => 1-Naphthaldehyde. 1-Hydroxymethylnaphthalene + NAD+ <=> 1-Naphthaldehyde + NADH + H+ (R06917, EC 1.1.1.1). Catalysed by acetaldehyde dehydrogenase / alcohol dehydrogenase: adhE (LMOSLCC2482_1695).
  (2-Naphthyl)methanol => 2-Naphthaldehyde. (2-Naphthyl)methanol + NAD+ <=> 2-Naphthaldehyde + NADH + H+ (R06927, EC 1.1.1.1). Catalysed by acetaldehyde dehydrogenase / alcohol dehydrogenase: adhE.
